Pathway: Fatty acid metabolism - Staphylococcus aureus subsp. aureus ST228/18341 (MRSA)
KEGG pathway saux01212
Organism: Staphylococcus aureus subsp. aureus ST228/18341 (MRSA) (Prokaryotes > Bacteria > Bacilli > Staphylococcus)
Genes are placed on KEGG's reference pathway by orthology. The organism may not use every step.
Class: Pathway map

Fatty acid biosynthesis, initiation (module M00082, complete in this genome):
Step 1: Acetyl-CoA => Malonyl-CoA. ATP + Acetyl-CoA + HCO3- <=> ADP + Orthophosphate + Malonyl-CoA (R00742, EC 6.4.1.2). Catalysed by acetyl-CoA carboxylase, biotin carboxylase subunit: accC (SAI6T6_1011060), SAI6T6_1011650; acetyl-CoA carboxylase carboxyl transferase subunit alpha: accA (SAI6T6_1012370); acetyl-CoA carboxylase carboxyl transferase subunit beta: accD (SAI6T6_1012380); acetyl-CoA carboxylase biotin carboxyl carrier protein: accB (SAI6T6_1011070).
Step 2: Malonyl-CoA => Malonyl-[acyl-carrier protein]. Malonyl-CoA + Acyl-carrier protein <=> CoA + Malonyl-[acyl-carrier protein] (R01626, EC 2.3.1.39). Catalysed by [acyl-carrier-protein] S-malonyltransferase: fabD (SAI6T6_1008750).
Step 3: From the substrate of step 1: Acetyl-CoA => Acetyl-[acyl-carrier protein]. Reaction R01624. No gene is listed for this step.
Step 4: Acetyl-[acyl-carrier protein] + Malonyl-[acyl-carrier protein] => Acetoacetyl-[acp]. Acetyl-[acyl-carrier protein] + Malonyl-[acyl-carrier protein] <=> Acetoacetyl-[acp] + CO2 + Acyl-carrier protein (R04355, EC 2.3.1.179). Catalysed by 3-oxoacyl-[acyl-carrier-protein] synthase II: fabF (SAI6T6_1006880).
* Alternative to steps 3-4: Acetyl-CoA + Malonyl-[acyl-carrier protein] => Acetoacetyl-[acp]. Acetyl-CoA + Malonyl-[acyl-carrier protein] <=> Acetoacetyl-[acp] + CoA + CO2 (R10707, EC 2.3.1.180). Catalysed by 3-oxoacyl-[acyl-carrier-protein] synthase III: fabH (SAI6T6_1006870).

Further reactions:
* Acetoacetyl-[acp] => (3R)-3-Hydroxybutanoyl-[acyl-carrier protein]. (3R)-3-Hydroxybutanoyl-[acyl-carrier protein] + NADP+ <=> Acetoacetyl-[acp] + NADPH + H+ (R04533, EC 1.1.1.100). Catalysed by 3-oxoacyl-[acyl-carrier protein] reductase: fabG (SAI6T6_1008760), SAI6T6_1009180.
* But-2-enoyl-[acyl-carrier protein] => Butyryl-[acp]. Butyryl-[acp] + NAD+ <=> But-2-enoyl-[acyl-carrier protein] + NADH + H+ (R04429, EC 1.3.1.9). Catalysed by enoyl-[acyl-carrier protein] reductase I: fabI (SAI6T6_1007110).
* But-2-enoyl-[acyl-carrier protein] => Butyryl-[acp]. Butyryl-[acp] + NADP+ <=> But-2-enoyl-[acyl-carrier protein] + NADPH + H+ (R04430, EC 1.3.1.10). Catalysed by enoyl-[acyl-carrier protein] reductase I: fabI.
* Butyryl-[acp] + Malonyl-[acyl-carrier protein] => 3-Oxohexanoyl-[acp]. Butyryl-[acp] + Malonyl-[acyl-carrier protein] <=> 3-Oxohexanoyl-[acp] + CO2 + Acyl-carrier protein (R04952, EC 2.3.1.179). Catalysed by 3-oxoacyl-[acyl-carrier-protein] synthase II: fabF.
* 3-Oxohexanoyl-[acp] => (3R)-3-Hydroxyhexanoyl-[acyl-carrier protein]. (3R)-3-Hydroxyhexanoyl-[acyl-carrier protein] + NADP+ <=> 3-Oxohexanoyl-[acp] + NADPH + H+ (R04953, EC 1.1.1.100). Catalysed by 3-oxoacyl-[acyl-carrier protein] reductase: fabG, SAI6T6_1009180.
* trans-Hex-2-enoyl-[acp] => Hexanoyl-[acp]. Hexanoyl-[acp] + NAD+ <=> trans-Hex-2-enoyl-[acp] + NADH + H+ (R04955, EC 1.3.1.9). Catalysed by enoyl-[acyl-carrier protein] reductase I: fabI.
* trans-Hex-2-enoyl-[acp] => Hexanoyl-[acp]. Hexanoyl-[acp] + NADP+ <=> trans-Hex-2-enoyl-[acp] + NADPH + H+ (R04956, EC 1.3.1.10). Catalysed by enoyl-[acyl-carrier protein] reductase I: fabI.
* Hexanoyl-[acp] + Malonyl-[acyl-carrier protein] => 3-Oxooctanoyl-[acp]. Hexanoyl-[acp] + Malonyl-[acyl-carrier protein] <=> 3-Oxooctanoyl-[acp] + CO2 + Acyl-carrier protein (R04957, EC 2.3.1.179). Catalysed by 3-oxoacyl-[acyl-carrier-protein] synthase II: fabF.
* 3-Oxooctanoyl-[acp] => (3R)-3-Hydroxyoctanoyl-[acyl-carrier protein]. (3R)-3-Hydroxyoctanoyl-[acyl-carrier protein] + NADP+ <=> 3-Oxooctanoyl-[acp] + NADPH + H+ (R04536, EC 1.1.1.100). Catalysed by 3-oxoacyl-[acyl-carrier protein] reductase: fabG, SAI6T6_1009180.
* trans-Oct-2-enoyl-[acp] => Octanoyl-[acp]. Octanoyl-[acp] + NAD+ <=> trans-Oct-2-enoyl-[acp] + NADH + H+ (R04958, EC 1.3.1.9). Catalysed by enoyl-[acyl-carrier protein] reductase I: fabI.
* trans-Oct-2-enoyl-[acp] => Octanoyl-[acp]. Octanoyl-[acp] + NADP+ <=> trans-Oct-2-enoyl-[acp] + NADPH + H+ (R04959, EC 1.3.1.10). Catalysed by enoyl-[acyl-carrier protein] reductase I: fabI.
* Octanoyl-[acp] + Malonyl-[acyl-carrier protein] => 3-Oxodecanoyl-[acp]. Octanoyl-[acp] + Malonyl-[acyl-carrier protein] <=> 3-Oxodecanoyl-[acp] + CO2 + Acyl-carrier protein (R04960, EC 2.3.1.179). Catalysed by 3-oxoacyl-[acyl-carrier-protein] synthase II: fabF.
* 3-Oxodecanoyl-[acp] => (3R)-3-Hydroxydecanoyl-[acyl-carrier protein]. (3R)-3-Hydroxydecanoyl-[acyl-carrier protein] + NADP+ <=> 3-Oxodecanoyl-[acp] + NADPH (R04534, EC 1.1.1.100). Catalysed by 3-oxoacyl-[acyl-carrier protein] reductase: fabG, SAI6T6_1009180.
* trans-Dec-2-enoyl-[acp] => Decanoyl-[acp]. Decanoyl-[acp] + NAD+ <=> trans-Dec-2-enoyl-[acp] + NADH + H+ (R04961, EC 1.3.1.9). Catalysed by enoyl-[acyl-carrier protein] reductase I: fabI.
* trans-Dec-2-enoyl-[acp] => Decanoyl-[acp]. Decanoyl-[acp] + NADP+ <=> trans-Dec-2-enoyl-[acp] + NADPH + H+ (R04962, EC 1.3.1.10). Catalysed by enoyl-[acyl-carrier protein] reductase I: fabI.
* Decanoyl-[acp] + Malonyl-[acyl-carrier protein] => 3-Oxododecanoyl-[acp]. Decanoyl-[acp] + Malonyl-[acyl-carrier protein] <=> 3-Oxododecanoyl-[acp] + CO2 + Acyl-carrier protein (R04963, EC 2.3.1.179). Catalysed by 3-oxoacyl-[acyl-carrier-protein] synthase II: fabF.
* 3-Oxododecanoyl-[acp] => (3R)-3-Hydroxydodecanoyl-[acyl-carrier protein]. (3R)-3-Hydroxydodecanoyl-[acyl-carrier protein] + NADP+ <=> 3-Oxododecanoyl-[acp] + NADPH + H+ (R04964, EC 1.1.1.100). Catalysed by 3-oxoacyl-[acyl-carrier protein] reductase: fabG, SAI6T6_1009180.
* trans-Dodec-2-enoyl-[acp] => Dodecanoyl-[acyl-carrier protein]. Dodecanoyl-[acyl-carrier protein] + NAD+ <=> trans-Dodec-2-enoyl-[acp] + NADH + H+ (R04724, EC 1.3.1.9). Catalysed by enoyl-[acyl-carrier protein] reductase I: fabI.
* trans-Dodec-2-enoyl-[acp] => Dodecanoyl-[acyl-carrier protein]. Dodecanoyl-[acyl-carrier protein] + NADP+ <=> trans-Dodec-2-enoyl-[acp] + NADPH + H+ (R04725, EC 1.3.1.10). Catalysed by enoyl-[acyl-carrier protein] reductase I: fabI.
* Dodecanoyl-[acyl-carrier protein] + Malonyl-[acyl-carrier protein] => 3-Oxotetradecanoyl-[acp]. Dodecanoyl-[acyl-carrier protein] + Malonyl-[acyl-carrier protein] <=> 3-Oxotetradecanoyl-[acp] + CO2 + Acyl-carrier protein (R04726, EC 2.3.1.179). Catalysed by 3-oxoacyl-[acyl-carrier-protein] synthase II: fabF.
* 3-Oxotetradecanoyl-[acp] => (3R)-3-Hydroxytetradecanoyl-[acyl-carrier protein]. (3R)-3-Hydroxytetradecanoyl-[acyl-carrier protein] + NADP+ <=> 3-Oxotetradecanoyl-[acp] + NADPH + H+ (R04566, EC 1.1.1.100). Catalysed by 3-oxoacyl-[acyl-carrier protein] reductase: fabG, SAI6T6_1009180.
* trans-Tetradec-2-enoyl-[acp] => Tetradecanoyl-[acp]. Tetradecanoyl-[acp] + NAD+ <=> trans-Tetradec-2-enoyl-[acp] + NADH + H+ (R04966, EC 1.3.1.9). Catalysed by enoyl-[acyl-carrier protein] reductase I: fabI.
* trans-Tetradec-2-enoyl-[acp] => Tetradecanoyl-[acp]. Tetradecanoyl-[acp] + NADP+ <=> trans-Tetradec-2-enoyl-[acp] + NADPH + H+ (R04967, EC 1.3.1.10). Catalysed by enoyl-[acyl-carrier protein] reductase I: fabI.
* Tetradecanoyl-[acp] + Malonyl-[acyl-carrier protein] => 3-Oxohexadecanoyl-[acp]. Tetradecanoyl-[acp] + Malonyl-[acyl-carrier protein] <=> 3-Oxohexadecanoyl-[acp] + CO2 + Acyl-carrier protein (R04968, EC 2.3.1.179). Catalysed by 3-oxoacyl-[acyl-carrier-protein] synthase II: fabF.
* 3-Oxohexadecanoyl-[acp] => (3R)-3-Hydroxypalmitoyl-[acyl-carrier protein]. (3R)-3-Hydroxypalmitoyl-[acyl-carrier protein] + NADP+ <=> 3-Oxohexadecanoyl-[acp] + NADPH + H+ (R04543, EC 1.1.1.100). Catalysed by 3-oxoacyl-[acyl-carrier protein] reductase: fabG, SAI6T6_1009180.
* trans-Hexadec-2-enoyl-[acp] => Hexadecanoyl-[acp]. Hexadecanoyl-[acp] + NAD+ <=> trans-Hexadec-2-enoyl-[acp] + NADH + H+ (R04969, EC 1.3.1.9). Catalysed by enoyl-[acyl-carrier protein] reductase I: fabI.
* trans-Hexadec-2-enoyl-[acp] => Hexadecanoyl-[acp]. Hexadecanoyl-[acp] + NADP+ <=> trans-Hexadec-2-enoyl-[acp] + NADPH + H+ (R04970, EC 1.3.1.10). Catalysed by enoyl-[acyl-carrier protein] reductase I: fabI.
* (S)-3-Hydroxyhexadecanoyl-CoA <=> 3-Oxopalmitoyl-CoA. (S)-3-Hydroxyhexadecanoyl-CoA + NAD+ <=> 3-Oxopalmitoyl-CoA + NADH + H+ (R04737, EC 1.1.1.35). Catalysed by 3-hydroxyacyl-CoA dehydrogenase: SAI6T6_1001770.
* 3-Oxopalmitoyl-CoA <=> Tetradecanoyl-CoA + Acetyl-CoA. Tetradecanoyl-CoA + Acetyl-CoA <=> CoA + 3-Oxopalmitoyl-CoA (R03991, EC 2.3.1.16). Catalysed by acetyl-CoA acyltransferase: SAI6T6_1001760.
* (S)-3-Hydroxytetradecanoyl-CoA <=> 3-Oxotetradecanoyl-CoA. (S)-3-Hydroxytetradecanoyl-CoA + NAD+ <=> 3-Oxotetradecanoyl-CoA + NADH (R04739, EC 1.1.1.35). Catalysed by 3-hydroxyacyl-CoA dehydrogenase: SAI6T6_1001770.
* 3-Oxotetradecanoyl-CoA <=> Lauroyl-CoA + Acetyl-CoA. Lauroyl-CoA + Acetyl-CoA <=> CoA + 3-Oxotetradecanoyl-CoA (R03858, EC 2.3.1.16). Catalysed by acetyl-CoA acyltransferase: SAI6T6_1001760.
* (S)-3-Hydroxydodecanoyl-CoA <=> 3-Oxododecanoyl-CoA. (S)-3-Hydroxydodecanoyl-CoA + NAD+ <=> 3-Oxododecanoyl-CoA + NADH + H+ (R04741, EC 1.1.1.35). Catalysed by 3-hydroxyacyl-CoA dehydrogenase: SAI6T6_1001770.
* 3-Oxododecanoyl-CoA <=> Decanoyl-CoA + Acetyl-CoA. Decanoyl-CoA + Acetyl-CoA <=> CoA + 3-Oxododecanoyl-CoA (R04742, EC 2.3.1.16). Catalysed by acetyl-CoA acyltransferase: SAI6T6_1001760.
* (S)-Hydroxydecanoyl-CoA <=> 3-Oxodecanoyl-CoA. (S)-Hydroxydecanoyl-CoA + NAD+ <=> 3-Oxodecanoyl-CoA + NADH + H+ (R04743, EC 1.1.1.35). Catalysed by 3-hydroxyacyl-CoA dehydrogenase: SAI6T6_1001770.
* 3-Oxodecanoyl-CoA <=> Octanoyl-CoA + Acetyl-CoA. Octanoyl-CoA + Acetyl-CoA <=> CoA + 3-Oxodecanoyl-CoA (R03778, EC 2.3.1.16). Catalysed by acetyl-CoA acyltransferase: SAI6T6_1001760.
* (S)-3-Hydroxyoctanoyl-CoA <=> 3-Oxooctanoyl-CoA. (S)-3-Hydroxyoctanoyl-CoA + NAD+ <=> 3-Oxooctanoyl-CoA + NADH + H+ (R04745, EC 1.1.1.35). Catalysed by 3-hydroxyacyl-CoA dehydrogenase: SAI6T6_1001770.
* 3-Oxooctanoyl-CoA <=> Hexanoyl-CoA + Acetyl-CoA. Hexanoyl-CoA + Acetyl-CoA <=> CoA + 3-Oxooctanoyl-CoA (R04747, EC 2.3.1.16). Catalysed by acetyl-CoA acyltransferase: SAI6T6_1001760.
* (S)-Hydroxyhexanoyl-CoA <=> 3-Oxohexanoyl-CoA. (S)-Hydroxyhexanoyl-CoA + NAD+ <=> 3-Oxohexanoyl-CoA + NADH + H+ (R04748, EC 1.1.1.35). Catalysed by 3-hydroxyacyl-CoA dehydrogenase: SAI6T6_1001770.
* 3-Oxohexanoyl-CoA <=> Butanoyl-CoA + Acetyl-CoA. Acetyl-CoA + Butanoyl-CoA <=> CoA + 3-Oxohexanoyl-CoA (R01177, EC 2.3.1.16, 2.3.1.9). Catalysed by acetyl-CoA C-acetyltransferase: SAI6T6_1002720, SAI6T6_1004430; acetyl-CoA acyltransferase: SAI6T6_1001760.
* (S)-3-Hydroxybutanoyl-CoA <=> Acetoacetyl-CoA. (S)-3-Hydroxybutanoyl-CoA + NAD+ <=> Acetoacetyl-CoA + NADH + H+ (R01975, EC 1.1.1.35). Catalysed by 3-hydroxyacyl-CoA dehydrogenase: SAI6T6_1001770.
* Acetoacetyl-CoA <=> Acetyl-CoA. 2 Acetyl-CoA <=> CoA + Acetoacetyl-CoA (R00238, EC 2.3.1.16, 2.3.1.9). Catalysed by acetyl-CoA C-acetyltransferase: SAI6T6_1002720, SAI6T6_1004430; acetyl-CoA acyltransferase: SAI6T6_1001760.
* Hexadecanoic acid => Palmitoyl-CoA. ATP + Hexadecanoic acid + CoA <=> AMP + Palmitoyl-CoA + Diphosphate (R01280, EC 6.2.1.3). Catalysed by long-chain-fatty-acid---CoA ligase: SAI6T6_1001790.
* Hexadecanoyl-[acp] => 3-Oxostearoyl-[acp]. Hexadecanoyl-[acp] + Malonyl-[acyl-carrier protein] <=> 3-Oxostearoyl-[acp] + Acyl-carrier protein + CO2 (R07762, EC 2.3.1.179). Catalysed by 3-oxoacyl-[acyl-carrier-protein] synthase II: fabF.
* 3-Oxostearoyl-[acp] => (3R)-3-Hydroxyoctadecanoyl-[acyl-carrier protein]. 3-Oxostearoyl-[acp] + NADPH + H+ <=> (3R)-3-Hydroxyoctadecanoyl-[acyl-carrier protein] + NADP+ (R07763, EC 1.1.1.100). Catalysed by 3-oxoacyl-[acyl-carrier protein] reductase: fabG, SAI6T6_1009180.
* (2E)-Octadecenoyl-[acp] => Octadecanoyl-[acyl-carrier protein]. (2E)-Octadecenoyl-[acp] + NADH + H+ <=> Octadecanoyl-[acyl-carrier protein] + NAD+ (R07765, EC 1.3.1.9). Catalysed by enoyl-[acyl-carrier protein] reductase I: fabI.

Modules complete in this genome:
* beta-Oxidation, acyl-CoA synthesis (M00086)
* Fatty acid biosynthesis, initiation (M00082)
